1035195.3 (emmamglass/ProbioticsAndWomensHealth): Pyrimidine metabolism
Organism: Corynebacterium durum F0235
40 reactions and 42 genes.
The model file names no subsystems; reactions are grouped by the subsystem or pathway that their identifiers have in BiGG, VMH, KEGG or MetaCyc, so a group may be only a fragment of its pathway.
Identifiers like tth:TT_C1859 are KEGG genes, often of other species, which seem to stand in for this genome's matching genes.

1. P1,P4-Bis(5'-Uridyl)-Tetraphosphate Uridylohydrolase, EC 3.6.1.17
   UppppU + H2O => UTP + UMP + H+  (cytosol)
   Genes: tth:TT_C1859 or rch:RUM_04020

2. CTP aminohydrolase, EC 3.5.4.13
   H2O + CTP + H+ <=> NH3 + UTP  (cytosol)
   Genes: cvt:B843_11905

3. ATP:UDP phosphotransferase, EC 2.7.4.6
   ATP + UDP <=> ADP + UTP  (cytosol)
   Genes: cdz:CD31A_1786

4. Rxnqt-4150, EC 3.1.3.5
   H2O + UMP => Uridine + Phosphate  (cytosol)
   Genes: hyz:AXW84_09090 or bana:BARAN1_0251

5. Cytidine Deaminase, EC 3.5.4.5
   H2O + H+ + Cytidine <=> NH3 + Uridine  (cytosol)
   Genes: dau:Daud_2046

6. Ump Kinase, EC 2.7.4.14, 2.7.4.22, 2.7.4.4
   ATP + H+ + UMP <=> ADP + UDP  (cytosol)
   Genes: ccn:H924_06580 or cxe:FOB82_10865

7. 3-Hydroxypropionate:Nadp+ Oxidoreductase, EC 1.1.1.-, 1.1.1.298
   Hydracrylic acid + NADP <=> 3-Oxopropanoate + NADPH + H+  (cytosol)
   Genes: afd:Alfi_1752 or nax:HC341_02690 or rmg:Rhom172_0150

8. 5'-Nucleotidase (Dcmp), EC 3.1.3.-, 3.1.3.5
   dCMP + H2O => Deoxycytidine + Phosphate  (cytosol)
   Genes: hyz:AXW84_09090 or bana:BARAN1_0251

9. Deoxycytidine aminohydrolase, EC 3.5.4.14, 3.5.4.5
   H2O + H+ + Deoxycytidine <=> NH3 + Deoxyuridine  (cytosol)
   Genes: dau:Daud_2046

10. deoxyuridine:orthophosphate 2-deoxy-D-ribosyltransferase, EC 2.4.2.1, 2.4.2.23, 2.4.2.3
   Phosphate + Deoxyuridine <=> Uracil + deoxyribose-1-phosphate  (cytosol)
   Genes: dco:SAMEA4475696_1018

11. UMP diphosphorylase, EC 2.4.2.9
   Uracil + PRPP => PPi + H+ + UMP  (cytosol)
   Genes: caqu:CAQU_06900 or cdx:CDES_03495

12. Cytidine-5'-Monophosphate Phosphohydrolase, EC 3.1.3.5, 3.1.3.91
   H2O + CMP => Cytidine + Phosphate  (cytosol)
   Genes: hyz:AXW84_09090 or bana:BARAN1_0251

13. 5-Methylcytosine aminohydrolase, EC 3.5.4.1
   5-Methylcytosine + H2O + H+ <=> Thymine + NH3  (cytosol)
   Genes: sfa:Sfla_2548

14. Cytosine aminohydrolase, EC 3.5.4.1
   Cytosine + H2O + H+ => Uracil + NH3  (cytosol)
   Genes: sfa:Sfla_2548

15. ODCase, EC 4.1.1.23
   Orotidylic acid + H+ => CO2 + UMP  (cytosol)
   Genes: cmv:CMUST_08520

16. Cytidylate Kinase, EC 2.7.4.14, 2.7.4.25
   ATP + CMP + H+ <=> CDP + ADP  (cytosol)
   Genes: ccn:H924_06580

17. 2'-Deoxycytidine diphosphate:oxidized-thioredoxin 2'-oxidoreductase, EC 1.17.4.1
   CDP + trdrd <=> H2O + dCDP + trdox  (cytosol)
   Genes: thas:C6Y53_03775 or caz:CARG_08185 or caqu:CAQU_10180 or pml:ATP_00187 or mkr:MKOR_38700

18. Cytidylate Kinase, EC 2.7.4.14, 2.7.4.25
   ATP + H+ + dCMP <=> dCDP + ADP  (cytosol)
   Genes: ccn:H924_06580

19. Dcdp Phosphotransferase, EC 2.7.4.6
   ATP + dCDP <=> ADP + dCTP  (cytosol)
   Genes: cdz:CD31A_1786

20. Dctp Deaminase, EC 3.5.4.13
   dCTP + H2O + H+ <=> NH3 + dUTP  (cytosol)
   Genes: cvt:B843_11905

21. Dutp Pyrophosphatase, EC 3.6.1.19, 3.6.1.23
   dUTP + H2O => PPi + 2 H+ + dUMP  (cytosol)
   Genes: cst:CLOST_0588 or cmd:B841_10640 or cdx:CDES_08510 or cmq:B840_03785

22. 5'-Nucleotidase (Dump), EC 3.1.3.5
   dUMP + H2O => Deoxyuridine + Phosphate  (cytosol)
   Genes: hyz:AXW84_09090 or bana:BARAN1_0251

23. ATP:dUMP phosphotransferase, EC 2.7.4.4, 2.7.4.9
   ATP + H+ + dUMP <=> ADP + dUDP  (cytosol)
   Genes: chn:A605_03715

24. 2'-Deoxyuridine 5'-diphosphate:oxidized-thioredoxin, EC 1.17.4.1
   UDP + trdrd <=> dUDP + H2O + trdox  (cytosol)
   Genes: thas:C6Y53_03775 or caz:CARG_08185 or caqu:CAQU_10180 or pml:ATP_00187 or mkr:MKOR_38700

25. Dudp Phosphotransferase, EC 2.7.4.6
   ATP + dUDP <=> ADP + dUTP  (cytosol)
   Genes: cdz:CD31A_1786

26. Thioredoxin Reductase (Nadph), EC 1.6.4.5, 1.8.1.9
   trdox + NADPH + H+ <=> trdrd + NADP  (cytosol)
   Genes: mrh:MycrhN_4150 or mdu:MDUV_44170 or mdx:BTO20_18380 or ccn:H924_12970 or als:DJ013_04245

27. 5,10-Methylenetetrahydrofolate,Nadph:Dump C-Methyltransferase, EC 2.1.1.148
   5-10-Methylenetetrahydrofolate + dUMP + FADH2 <=> FAD + Tetrahydrofolate + dTMP  (cytosol)
   Genes: cgl:NCgl1897

28. 5'-nucleotidase (dTMP), EC 3.1.3.35, 3.1.3.5
   dTMP + H2O => Thymidine + Phosphate  (cytosol)
   Genes: hyz:AXW84_09090 or bana:BARAN1_0251

29. Thymidylate Kinase, EC 2.7.4.12, 2.7.4.13, 2.7.4.9
   ATP + H+ + dTMP <=> dTDP + ADP  (cytosol)
   Genes: chn:A605_03715

30. Dtdp Phosphotransferase, EC 2.7.4.6
   ATP + dTDP <=> ADP + TTP  (cytosol)
   Genes: cdz:CD31A_1786

31. 5,10-Methylenetetrahydrofolate:dUMP C-methyltransferase, EC 2.1.1.45
   5-10-Methylenetetrahydrofolate + dUMP => dTMP + Dihydrofolate  (cytosol)
   Genes: caqu:CAQU_03725

32. ATP:CDP phosphotransferase, EC 2.7.4.6
   ATP + CDP <=> ADP + CTP  (cytosol)
   Genes: cdz:CD31A_1786

33. OPRT, EC 2.4.2.10
   PPi + H+ + Orotidylic acid <=> Orotate + PRPP  (cytosol)
   Genes: cvt:B843_11605

34. (S)-dihydroorotate:quinone oxidoreductase, EC 1.3.5.2
   S-Dihydroorotate + Chinone <=> Quinol + Orotate  (cytosol)
   Genes: cef:CE1643

35. CARBPSYN-RXN, EC 6.3.5.5
   H2O + 2 ATP + L-Glutamine + H2CO3 => 2 ADP + Phosphate + L-Glutamate + 2 H+ + Carbamoylphosphate  (cytosol)
   Genes: haxi:HAALTHF_04080n or caqu:CAQU_06880 or cvt:B843_07535

36. ASPCARBTRANS-RXN, EC 2.1.3.2
   L-Aspartate + Carbamoylphosphate => Phosphate + H+ + N-Carbamoyl-L-aspartate  (cytosol)
   Genes: caqu:CAQU_06895

37. Dihydroorotase, EC 3.5.2.3
   N-Carbamoyl-L-aspartate + H+ <=> H2O + S-Dihydroorotate  (cytosol)
   Genes: cdp:CD241_1263

38. (Z)-3-ureidoacrylate-peracid amidohydrolase, EC 3.5.1.-, 3.5.1.110
   (2Z)-3-(carbamoylamino)prop-2-eneperoxoic acid + H2O <=> (2Z)-3-aminoprop-2-eneperoxoic acid + H+ + Carbamate  (cytosol)
   Genes: pri:PRIO_2645

39. Ureidoacrylate Amidohydrolase, EC 3.5.1.110
   (2Z)-3-(carbamoylamino)prop-2-enoate + H2O => (2Z)-3-aminoprop-2-enoate + H+ + Carbamate  (cytosol)
   Genes: pri:PRIO_2645

40. Atp:2'-Deoxy-5-Hydroxymethylcytidine-5'-Diphosphate Phosphotransferase, EC 2.7.4.6
   2'-Deoxy-5-hydroxymethylcytidine-5'-diphosphate + ATP <=> 2'-Deoxy-5-hydroxymethylcytidine-5'-triphosphate + ADP  (cytosol)
   Genes: cdz:CD31A_1786